One subsystem of halo_metacycmodel_80 (Halo-GEM), a genome-scale metabolic model of an organism that the file does not name: 3 reactions and 3 genes.

- (2-aminoethyl)phosphonate + pyruvate <-> phosphonoacetaldehyde + L-alanine in the system. 2-aminoethylphosphonate aminotransferase (EC 2.6.1.37), encoded by g1519.
- phosphonoacetaldehyde + H2O <-> acetaldehyde + H+ + phosphate in the system. phosphonoacetaldehyde hydrolase (EC 3.11.1.1), encoded by g1518.
- acetaldehyde + CoA + NAD+ <-> acetyl-CoA + NADH + H+ in the system. acetaldehyde dehydrogenase (acylating);acetaldehyde dehydrogenase (acetylating);acylating aldehyde dehydrogenase (EC 1.2.1.10), encoded by g2371.

Subsystem: 2-aminoethylphosphonate degradation I